A KEGG organism pathway
Organism: Sphingomonas sp. So64.6b (Prokaryotes > Bacteria > Alphaproteobacteria > Sphingomonas)
Genes are placed on KEGG's reference pathway by orthology. The organism may not use every step.
Only part of this genome's gene assignments is listed here.

[Reaction sequence 1 (genes listed for only part of it)]
Step 1: Sulfate => Adenylyl sulfate. ATP + Sulfate <=> Diphosphate + Adenylyl sulfate (R00529, EC 2.7.7.4). Catalysed by bifunctional enzyme CysN/CysC: cysN (G4G27_06125); sulfate adenylyltransferase subunit 2: cysD (G4G27_06130).
Step 2: Adenylyl sulfate => 3'-Phosphoadenylyl sulfate. ATP + Adenylyl sulfate <=> ADP + 3'-Phosphoadenylyl sulfate (R00509, EC 2.7.1.25). Catalysed by bifunctional enzyme CysN/CysC: cysN.
Step 3: 3'-Phosphoadenylyl sulfate => Sulfite. Thioredoxin + 3'-Phosphoadenylyl sulfate <=> Thioredoxin disulfide + Sulfite + Adenosine 3',5'-bisphosphate (R02021, EC 1.8.4.8). Catalysed by phosphoadenosine phosphosulfate reductase: G4G27_05235.
Step 4: Sulfite => Hydrogen sulfide. Reaction R00858 or R00859.

Name of this pathway: Sulfur cycle - Sphingomonas sp. So64.6b
KEGG pathway spso01320
Class: Pathway map
